consensus_com (YunliEricHsieh/IMIC): Reactions with no subsystem (part 138 of 162)
Organism: an organism or community that the file does not name
46886 reactions and 11786 genes.

39405. MNXR195380_c9_r
   MNXM1 + MNXM10 + MNXM1137687 → MNXM8 + H2O + MNXM2779  (cytosol_9)
   Genes: HLX52_04130 or HLX52_05670

39406. MNXR195380_c9
   MNXM8 + H2O + MNXM2779 → MNXM1 + MNXM10 + MNXM1137687  (cytosol_9)
   Genes: HLX52_01815 and HLX52_01820 and HLX52_01825

39407. MNXR94915_c9_r
   2 MNXM1 + MNXM10 + MNXM4661 → MNXM8 + H2O + MNXM4040  (cytosol_9)
   Genes: HLX52_11470

39408. MNXR94915_c9
   MNXM8 + H2O + MNXM4040 → 2 MNXM1 + MNXM10 + MNXM4661  (cytosol_9)
   Genes: HLX52_11470

39409. MNXR95031_c9_r
   2 MNXM1 + MNXM10 + MNXM3331 → MNXM8 + H2O + MNXM4077  (cytosol_9)
   Genes: HLX52_13990

39410. MNXR95031_c9
   MNXM8 + H2O + MNXM4077 → 2 MNXM1 + MNXM10 + MNXM3331  (cytosol_9)
   Genes: HLX52_05735 and HLX52_12045

39411. MNXR124968_c9_r
   2 MNXM1 + MNXM10 + MNXM1104585 → MNXM8 + MNXM10007  (cytosol_9)
   Genes: HLX52_04130 or HLX52_05670

39412. MNXR124968_c9
   MNXM8 + MNXM10007 → 2 MNXM1 + MNXM10 + MNXM1104585  (cytosol_9)
   Genes: HLX52_04130 or HLX52_05670

39413. MNXR112435_c9_r
   MNXM1 + MNXM10 + MNXM2593 → MNXM8 + MNXM738759  (cytosol_9)
   Genes: HLX52_08130

39414. MNXR112435_c9
   MNXM8 + MNXM738759 → MNXM1 + MNXM10 + MNXM2593  (cytosol_9)
   Genes: HLX52_08130

39415. MNXR109409_c9_r
   MNXM1 + MNXM10 + MNXM5312 → MNXM8 + MNXM729378  (cytosol_9)
   Genes: HLX52_08130

39416. MNXR109409_c9
   MNXM8 + MNXM729378 → MNXM1 + MNXM10 + MNXM5312  (cytosol_9)
   Genes: HLX52_08130

39417. MNXR109410_c9_r
   MNXM1 + MNXM10 + MNXM6216 → MNXM8 + MNXM5676  (cytosol_9)
   Genes: HLX52_06985

39418. MNXR109410_c9
   MNXM8 + MNXM5676 → MNXM1 + MNXM10 + MNXM6216  (cytosol_9)
   Genes: HLX52_05435

39419. MNXR192599_c9_r
   MNXM1 + MNXM10 + MNXM1105058 → MNXM8 + MNXM1105920  (cytosol_9)
   Genes: HLX52_08200

39420. MNXR192599_c9
   MNXM8 + MNXM1105920 → MNXM1 + MNXM10 + MNXM1105058  (cytosol_9)
   Genes: HLX52_03245 and HLX52_06290 and HLX52_09675

39421. MNXR191994_c9_r
   MNXM1 + MNXM10 + MNXM1105841 → MNXM8 + MNXM1104590  (cytosol_9)
   Genes: HLX52_08200

39422. MNXR191994_c9
   MNXM8 + MNXM1104590 → MNXM1 + MNXM10 + MNXM1105841  (cytosol_9)
   Genes: HLX52_08200

39423. MNXR173514_c9_r
   MNXM1 + MNXM10 + MNXM731842 → MNXM8 + MNXM1104590  (cytosol_9)
   Genes: HLX52_04750

39424. MNXR173514_c9
   MNXM8 + MNXM1104590 → MNXM1 + MNXM10 + MNXM731842  (cytosol_9)
   Genes: HLX52_04750

39425. MNXR173530_c9_r
   MNXM1 + MNXM10 + MNXM741255 → MNXM8 + MNXM731220  (cytosol_9)
   Genes: HLX52_10935

39426. MNXR173530_c9
   MNXM8 + MNXM731220 → MNXM1 + MNXM10 + MNXM741255  (cytosol_9)
   Genes: HLX52_10935

39427. MNXR114634_c9_r
   MNXM1 + MNXM10 + MNXM20 → MNXM8 + MNXM733230  (cytosol_9)
   Genes: HLX52_13990

39428. MNXR114634_c9
   MNXM8 + MNXM733230 → MNXM1 + MNXM10 + MNXM20  (cytosol_9)
   Genes: HLX52_12485

39429. MNXR112566_c9_r
   MNXM1 + MNXM10 + MNXM1854 → MNXM8 + MNXM2726  (cytosol_9)

39430. MNXR112566_c9
   MNXM8 + MNXM2726 → MNXM1 + MNXM10 + MNXM1854  (cytosol_9)
   Genes: HLX52_08030 or HLX52_09935 or HLX52_11475

39431. MNXR109330_c9_r
   2 MNXM1 + MNXM10 + MNXM3479 → MNXM8 + H2O + MNXM2644  (cytosol_9)
   Genes: HLX52_03580 or HLX52_08030 or HLX52_09935 or HLX52_11475

39432. MNXR109330_c9
   MNXM8 + H2O + MNXM2644 → 2 MNXM1 + MNXM10 + MNXM3479  (cytosol_9)
   Genes: HLX52_06465

39433. MNXR120890_c9_r
   MNXM1 + MNXM10 + MNXM163698 → MNXM8 + MNXM164260  (cytosol_9)
   Genes: HLX52_07170 or HLX52_12145 or HLX52_13680

39434. MNXR120890_c9
   MNXM8 + MNXM164260 → MNXM1 + MNXM10 + MNXM163698  (cytosol_9)
   Genes: HLX52_07170 or HLX52_12145 or HLX52_13680

39435. MNXR190509_c9_r
   MNXM1 + MNXM10 + MNXM1104266 → MNXM8 + MNXM727276 + MNXM75  (cytosol_9)
   Genes: HLX52_12030

39436. MNXR147173_c9
   MNXM3 + MNXM727276 + MNXM458 → MNXM1 + MNXM11 + MNXM728294 + MNXM1104300  (cytosol_9)
   Genes: HLX52_11215

39437. MNXR145814_c9
   MNXM1 + 2 H2O + MNXM5613 → MNXM729302 + MNXM1105732  (cytosol_9)
   Genes: HLX52_07170

39438. MNXR154647_c9_r
   MNXM37 + MNXM1105732 → H2O + MNXM1092537  (cytosol_9)
   Genes: HLX52_10970

39439. MNXR154647_c9
   H2O + MNXM1092537 → MNXM37 + MNXM1105732  (cytosol_9)
   Genes: HLX52_10970

39440. MNXR137141_c9_r
   MNXM738804 + MNXM1105732 → MNXM1 + H2O + MNXM8868  (cytosol_9)
   Genes: HLX52_10970

39441. MNXR136189_c9
   MNXM1 + MNXM91692 → MNXM13 + MNXM91271  (cytosol_9)
   Genes: HLX52_08530

39442. MNXR136209_c9
   MNXM1 + MNXM1104352 + MNXM734212 → MNXM727276 + MNXM737491  (cytosol_9)
   Genes: HLX52_11670

39443. MNXR106887_c9
   MNXM3 + MNXM727276 + MNXM1107192 → MNXM9 + MNXM40333 + MNXM730062  (cytosol_9)
   Genes: HLX52_06295 or HLX52_06320

39444. MNXR151239_c9
   MNXM1 + MNXM40333 + MNXM732594 → MNXM3 + MNXM731177  (cytosol_9)
   Genes: HLX52_12750

39445. MNXR95444_c9
   MNXM3 → MNXM11 + MNXM243  (cytosol_9)
   Genes: HLX52_01465 or HLX52_13695

39446. MNXR95886_c9
   H2O + MNXM243 → MNXM1 + MNXM728294  (cytosol_9)
   Genes: HLX52_01400 or HLX52_01770 or HLX52_05995 or HLX52_11110 or HLX52_13360

39447. MNXR192681_c9
   MNXM1 + MNXM1106786 → MNXM13 + MNXM6673  (cytosol_9)
   Genes: HLX52_00290 or HLX52_00495 or HLX52_00705

39448. MNXR112805_c9
   MNXM1 + H2O + MNXM1099 → MNXM729302 + MNXM1178  (cytosol_9)
   Genes: HLX52_12135

39449. MNXR153597_c9_r
   MNXM729302 + MNXM1287 → H2O + MNXM496  (cytosol_9)
   Genes: HLX52_13885

39450. MNXR145813_c9_r
   MNXM729302 + MNXM733981 → MNXM1 + 2 H2O + MNXM5613  (cytosol_9)
   Genes: HLX52_04135

39451. MNXR100560_c9
   MNXM1 + MNXM91071 → MNXM13 + MNXM6748  (cytosol_9)

39452. MNXR145766_c9
   MNXM1 + MNXM738702 + MNXM727389 → MNXM5 + MNXM7517  (cytosol_9)
   Genes: HLX52_01365

39453. MNXR173084_c9
   MNXM5 + MNXM3963 → MNXM738702 + MNXM13 + MNXM20  (cytosol_9)
   Genes: HLX52_09675 and HLX52_09680

39454. MNXR151806_c9
   MNXM20 + MNXM730546 → MNXM741173 + MNXM10318  (cytosol_9)
   Genes: HLX52_09795 and HLX52_09800

39455. MNXR151806_c9_r
   MNXM741173 + MNXM10318 → MNXM20 + MNXM730546  (cytosol_9)

39456. MNXR147815_c9
   MNXM20 + MNXM114266 → MNXM741173 + MNXM1104509  (cytosol_9)
   Genes: HLX52_01730

39457. MNXR147815_c9_r
   MNXM741173 + MNXM1104509 → MNXM20 + MNXM114266  (cytosol_9)
   Genes: HLX52_03580 or HLX52_06315 or HLX52_08030 or HLX52_09935 or HLX52_11475

39458. MNXR192118_c9
   MNXM735438 + MNXM20 + MNXM1106012 → MNXM13 + MNXM25 + MNXM1106064  (cytosol_9)
   Genes: HLX52_13645

39459. MNXR104614_c9_r
   MNXM25 + MNXM732898 → 4 MNXM1 + MNXM1104774 + MNXM217  (cytosol_9)
   Genes: HLX52_12100

39460. MNXR189353_c9
   MNXM1 + H2O + MNXM1104781 → MNXM1105905  (cytosol_9)
   Genes: HLX52_06360

39461. MNXR148109_c9
   H2O + MNXM1105905 → 2 MNXM1 + MNXM727276 + MNXM1105919  (cytosol_9)
   Genes: HLX52_06315 or HLX52_08030 or HLX52_09935 or HLX52_11475

39462. MNXR111785_c9
   MNXM1 + H2O + MNXM6115 → MNXM729302 + MNXM6908  (cytosol_9)
   Genes: HLX52_13885

39463. MNXR111786_c9
   MNXM9 + MNXM6908 → MNXM1993 + MNXM5554  (cytosol_9)
   Genes: HLX52_04535

39464. MNXR190472_c9
   MNXM1104453 + MNXM1993 → MNXM11 + MNXM6123  (cytosol_9)
   Genes: HLX52_08680

39465. MNXR111786_c9_r
   MNXM1993 + MNXM5554 → MNXM9 + MNXM6908  (cytosol_9)
   Genes: HLX52_13885

39466. MNXR188732_c9
   MNXM9 + MNXM1104207 → MNXM761 + MNXM1103205  (cytosol_9)
   Genes: HLX52_03095

39467. MNXR189834_c9_r
   MNXM1103205 + MNXM1102325 → MNXM9 + MNXM733458  (cytosol_9)
   Genes: HLX52_06715

39468. MNXR189834_c9
   MNXM9 + MNXM733458 → MNXM1103205 + MNXM1102325  (cytosol_9)
   Genes: HLX52_06715

39469. MNXR188726_c9
   MNXM9 + MNXM1103769 → MNXM1103205 + MNXM174  (cytosol_9)
   Genes: HLX52_13885

39470. MNXR189022_c9
   MNXM1104453 + MNXM174 → MNXM11 + MNXM1104385  (cytosol_9)

39471. MNXR188525_c9
   H2O + MNXM1104385 → MNXM9 + MNXM1103769  (cytosol_9)
   Genes: HLX52_06935

39472. MNXR107431_c9
   MNXM9 + MNXM730841 → MNXM1 + MNXM1103205 + MNXM1094080  (cytosol_9)
   Genes: HLX52_11440

39473. MNXR152890_c9
   2 MNXM1 + H2O + MNXM7058 → MNXM13 + MNXM729302 + MNXM726453  (cytosol_9)
   Genes: HLX52_13885

39474. MNXR145814_c9_r
   MNXM729302 + MNXM1105732 → MNXM1 + 2 H2O + MNXM5613  (cytosol_9)
   Genes: HLX52_07170

39475. MNXR148456_c9
   MNXM1 + H2O + MNXM734337 → MNXM741173 + MNXM726749  (cytosol_9)
   Genes: HLX52_11690

39476. MNXR149049_c9
   H2O + MNXM726749 → MNXM1 + MNXM29 + MNXM726965  (cytosol_9)
   Genes: HLX52_00680 or HLX52_02855 or HLX52_03580 or HLX52_03805 or HLX52_03920 or HLX52_04135 or HLX52_05385 or HLX52_06320 or HLX52_07050 or HLX52_07125 or HLX52_07440 or HLX52_07845 or HLX52_08030 or HLX52_08120 or HLX52_08200 or HLX52_08665 or HLX52_09825 or HLX52_09930 or HLX52_09935 or HLX52_10280 or HLX52_11230 or HLX52_11435 or HLX52_11475 or HLX52_11580 or HLX52_12920 and HLX52_04330 or HLX52_10350 and HLX52_05885 or HLX52_14055 and HLX52_08530 and HLX52_13660 and HLX52_13670 or HLX52_07915

39477. MNXR188902_c9
   2 MNXM1 + 2 MNXM738702 + MNXM617 → 2 MNXM5 + MNXM1103936  (cytosol_9)
   Genes: HLX52_11475

39478. MNXR192435_c9
   MNXM5 + MNXM1105855 → MNXM1 + MNXM738702 + MNXM1104491  (cytosol_9)
   Genes: HLX52_05705

39479. MNXR192435_c9_r
   MNXM1 + MNXM738702 + MNXM1104491 → MNXM5 + MNXM1105855  (cytosol_9)
   Genes: HLX52_05705

39480. MNXR145972_c9
   MNXM1105855 → MNXM1107898  (cytosol_9)
   Genes: HLX52_04135 or HLX52_06305

39481. MNXR191977_c9_r
   MNXM1107898 → MNXM1105857  (cytosol_9)
   Genes: HLX52_06295

39482. MNXR191977_c9
   MNXM1105857 → MNXM1107898  (cytosol_9)
   Genes: HLX52_01380

39483. MNXR191975_c9_r
   MNXM1107898 → MNXM1105858  (cytosol_9)
   Genes: HLX52_05775 or HLX52_10450

39484. MNXR112107_c9_r
   MNXM1107898 + MNXM258 → MNXM733314 + MNXM739946  (cytosol_9)
   Genes: HLX52_10455

39485. MNXR152015_c9
   MNXM733314 + MNXM739946 → MNXM1104056 + MNXM186  (cytosol_9)
   Genes: HLX52_00265 or HLX52_01600 or HLX52_04725 or HLX52_12270 and HLX52_08515 or HLX52_09335

39486. MNXR152015_c9_r
   MNXM1104056 + MNXM186 → MNXM733314 + MNXM739946  (cytosol_9)
   Genes: HLX52_07845 or HLX52_09930

39487. MNXR112107_c9
   MNXM733314 + MNXM739946 → MNXM1107898 + MNXM258  (cytosol_9)
   Genes: HLX52_10455

39488. MNXR145972_c9_r
   MNXM1107898 → MNXM1105855  (cytosol_9)
   Genes: HLX52_04135 or HLX52_06305

39489. MNXR97218_c9
   H2O + MNXM73 + MNXM258 → MNXM9 + MNXM1219  (cytosol_9)

39490. MNXR153354_c9
   MNXM1219 → MNXM9 + MNXM736874  (cytosol_9)
   Genes: HLX52_00015 or HLX52_12035

39491. MNXR153359_c9
   MNXM736874 → H2O + MNXM611  (cytosol_9)
   Genes: HLX52_08145

39492. MNXR103226_c9_r
   MNXM9 + MNXM1365 → MNXM73 + MNXM1265  (cytosol_9)

39493. MNXR103226_c9
   MNXM73 + MNXM1265 → MNXM9 + MNXM1365  (cytosol_9)
   Genes: HLX52_12135

39494. MNXR96709_c9
   MNXM1365 → MNXM9 + MNXM337  (cytosol_9)
   Genes: HLX52_02620

39495. MNXR95843_c9
   MNXM337 + MNXM37 → MNXM1 + MNXM23 + MNXM741173 + MNXM188  (cytosol_9)
   Genes: HLX52_09780

39496. MNXR188798_c9
   MNXM1 + MNXM738702 + MNXM1104685 → MNXM5 + MNXM4928  (cytosol_9)
   Genes: HLX52_04130 or HLX52_05670

39497. MNXR188798_c9_r
   MNXM5 + MNXM4928 → MNXM1 + MNXM738702 + MNXM1104685  (cytosol_9)
   Genes: HLX52_04130 or HLX52_05670

39498. MNXR188800_c9
   MNXM1 + MNXM738702 + MNXM1104695 → MNXM5 + MNXM4926  (cytosol_9)
   Genes: HLX52_04130 or HLX52_05670

39499. MNXR188800_c9_r
   MNXM5 + MNXM4926 → MNXM1 + MNXM738702 + MNXM1104695  (cytosol_9)
   Genes: HLX52_04130 or HLX52_05670

39500. MNXR188802_c9
   MNXM1 + MNXM738702 + MNXM1103776 → MNXM5 + MNXM162724  (cytosol_9)
   Genes: HLX52_04130 or HLX52_05670

39501. MNXR188802_c9_r
   MNXM5 + MNXM162724 → MNXM1 + MNXM738702 + MNXM1103776  (cytosol_9)
   Genes: HLX52_04130 or HLX52_05670

39502. MNXR188804_c9
   MNXM1 + MNXM738702 + MNXM1104699 → MNXM5 + MNXM4929  (cytosol_9)
   Genes: HLX52_13720

39503. MNXR188804_c9_r
   MNXM5 + MNXM4929 → MNXM1 + MNXM738702 + MNXM1104699  (cytosol_9)
   Genes: HLX52_13720

39504. MNXR125514_c9
   MNXM1 + H2O + MNXM1104649 → MNXM10007  (cytosol_9)
   Genes: HLX52_03245 or HLX52_05505

39505. MNXR125514_c9_r
   MNXM10007 → MNXM1 + H2O + MNXM1104649  (cytosol_9)
   Genes: HLX52_06590 and HLX52_08525 or HLX52_08530

39506. MNXR137622_c9
   12 MNXM1 + 8 MNXM738702 + 4 MNXM731940 + MNXM8756 → 4 H2O + 8 MNXM5 + 4 MNXM13 + 4 MNXM740696 + MNXM8748  (cytosol_9)
   Genes: HLX52_03245 or HLX52_05505

39507. MNXR191205_c9
   MNXM5 + MNXM162 → MNXM1 + MNXM738702 + MNXM1093495  (cytosol_9)
   Genes: HLX52_06360 or HLX52_08160

39508. MNXR191204_c9_r
   MNXM1 + MNXM738702 + MNXM1093495 → MNXM5 + MNXM89661  (cytosol_9)
   Genes: HLX52_10005

39509. MNXR173259_c9
   MNXM5 + MNXM3963 → MNXM1 + MNXM738702 + MNXM1093495  (cytosol_9)
   Genes: HLX52_01560 or HLX52_08120 or HLX52_08665

39510. MNXR191205_c9_r
   MNXM1 + MNXM738702 + MNXM1093495 → MNXM5 + MNXM162  (cytosol_9)
   Genes: HLX52_06360 or HLX52_08160

39511. MNXR191124_c9
   MNXM162 → MNXM25 + MNXM69  (cytosol_9)
   Genes: HLX52_00620

39512. MNXR134493_c9_r
   MNXM1 + MNXM25 + MNXM731932 → MNXM732923 + MNXM65205  (cytosol_9)
   Genes: HLX52_13990

39513. MNXR134493_c9
   MNXM732923 + MNXM65205 → MNXM1 + MNXM25 + MNXM731932  (cytosol_9)
   Genes: HLX52_12155

39514. MNXR137623_c9
   12 MNXM1 + 8 MNXM738702 + 4 MNXM731940 + MNXM7450 → 4 H2O + 8 MNXM5 + 4 MNXM13 + 4 MNXM740696 + MNXM8750  (cytosol_9)
   Genes: HLX52_03245 or HLX52_05505

39515. MNXR135571_c9
   MNXM5 + MNXM52365 → MNXM1 + MNXM738702 + MNXM5738  (cytosol_9)
   Genes: HLX52_01600 or HLX52_04725

39516. MNXR137624_c9
   15 MNXM1 + 10 MNXM738702 + 5 MNXM731940 + MNXM8603 → 5 H2O + 10 MNXM5 + 5 MNXM13 + 5 MNXM740696 + MNXM8998  (cytosol_9)
   Genes: HLX52_03245 or HLX52_05505

39517. MNXR108523_c9
   MNXM5 + MNXM727373 → MNXM1 + MNXM738702 + MNXM727363  (cytosol_9)
   Genes: HLX52_10925

39518. MNXR137626_c9
   15 MNXM1 + 10 MNXM738702 + 5 MNXM731940 + MNXM8756 → 5 H2O + 10 MNXM5 + 5 MNXM13 + 5 MNXM740696 + MNXM8752  (cytosol_9)
   Genes: HLX52_03245 or HLX52_05505

39519. MNXR146106_c9
   MNXM5 + MNXM737312 → MNXM738702 + MNXM153 + MNXM13  (cytosol_9)
   Genes: HLX52_13120 and HLX52_09020

39520. MNXR104313_c9
   MNXM738702 + MNXM732923 → MNXM5 + MNXM741486 + MNXM1105732  (cytosol_9)

39521. MNXR154652_c9_r
   MNXM1105732 + MNXM142 → H2O + MNXM1092536  (cytosol_9)
   Genes: HLX52_10970

39522. MNXR154652_c9
   H2O + MNXM1092536 → MNXM1105732 + MNXM142  (cytosol_9)
   Genes: HLX52_10970

39523. MNXR154654_c9_r
   MNXM29 + MNXM1105732 → H2O + MNXM1092540  (cytosol_9)
   Genes: HLX52_10970

39524. MNXR154654_c9
   H2O + MNXM1092540 → MNXM29 + MNXM1105732  (cytosol_9)
   Genes: HLX52_10970

39525. MNXR137143_c9_r
   MNXM741173 + MNXM1105732 → H2O + MNXM8263  (cytosol_9)
   Genes: HLX52_10970

39526. MNXR137143_c9
   H2O + MNXM8263 → MNXM741173 + MNXM1105732  (cytosol_9)
   Genes: HLX52_10970

39527. MNXR154656_c9_r
   MNXM1105732 + MNXM1107769 → H2O + MNXM1092538  (cytosol_9)
   Genes: HLX52_10970

39528. MNXR154656_c9
   H2O + MNXM1092538 → MNXM1105732 + MNXM1107769  (cytosol_9)
   Genes: HLX52_10970

39529. MNXR138195_c9_r
   MNXM1105732 + MNXM1107418 → MNXM738068  (cytosol_9)
   Genes: HLX52_14015

39530. MNXR96994_c9
   H2O + MNXM738068 → MNXM1 + MNXM23 + MNXM729302 + MNXM124865  (cytosol_9)

39531. MNXR152923_c9
   MNXM739518 + MNXM124865 → MNXM1 + MNXM26 + MNXM123  (cytosol_9)
   Genes: HLX52_11360

39532. MNXR97019_c9
   MNXM737787 + MNXM123 → H2O + MNXM319  (cytosol_9)
   Genes: HLX52_10190

39533. MNXR97012_c9
   H2O + MNXM319 → MNXM159 + MNXM729302 + MNXM738068  (cytosol_9)
   Genes: HLX52_02855

39534. MNXR173257_c9_r
   MNXM729302 + MNXM331 → MNXM1 + 2 H2O + MNXM6272  (cytosol_9)
   Genes: HLX52_06360 or HLX52_08160

39535. MNXR137628_c9
   18 MNXM1 + 12 MNXM738702 + 6 MNXM731940 + MNXM8603 → 6 H2O + 12 MNXM5 + 6 MNXM13 + 6 MNXM740696 + MNXM8708  (cytosol_9)
   Genes: HLX52_01815 and HLX52_01820 and HLX52_01825

39536. MNXR107151_c9
   MNXM5 + MNXM732052 → MNXM1 + MNXM738702 + MNXM475  (cytosol_9)
   Genes: HLX52_12000

39537. MNXR112360_c9
   3 MNXM1 + MNXM2588 → MNXM5657  (cytosol_9)
   Genes: HLX52_09910

39538. MNXR112360_c9_r
   MNXM5657 → 3 MNXM1 + MNXM2588  (cytosol_9)
   Genes: HLX52_09910

39539. MNXR173257_c9
   MNXM1 + 2 H2O + MNXM6272 → MNXM729302 + MNXM331  (cytosol_9)
   Genes: HLX52_06360 or HLX52_08160

39540. MNXR146662_c9
   MNXM3 + MNXM331 + MNXM732162 → MNXM1 + MNXM9 + MNXM40333 + MNXM741611  (cytosol_9)
   Genes: HLX52_01715 or HLX52_10205

39541. MNXR173339_c9
   MNXM1 + 2 H2O + MNXM5613 → MNXM729302 + MNXM1105731  (cytosol_9)
   Genes: HLX52_08130

39542. MNXR190644_c9
   MNXM3 + 2 MNXM1105731 → MNXM1 + MNXM9 + MNXM40333 + MNXM1104679  (cytosol_9)
   Genes: HLX52_12505

39543. MNXR151761_c9
   MNXM3 + MNXM1104679 + MNXM739165 → MNXM1 + MNXM9 + MNXM40333 + MNXM740296  (cytosol_9)
   Genes: HLX52_01690

39544. MNXR109033_c9
   2 MNXM1 + H2O + MNXM1015 → MNXM13 + MNXM729302 + MNXM162802  (cytosol_9)
   Genes: HLX52_04535

39545. MNXR173339_c9_r
   MNXM729302 + MNXM1105731 → MNXM1 + 2 H2O + MNXM5613  (cytosol_9)
   Genes: HLX52_08130

39546. MNXR173403_c9
   2 MNXM1 + H2O + MNXM1015 → MNXM13 + MNXM729302 + MNXM732376  (cytosol_9)
   Genes: HLX52_00680 or HLX52_02855 or HLX52_07050

39547. MNXR189125_c9_r
   MNXM1 + MNXM10 + MNXM729302 + MNXM1103447 → MNXM8 + H2O + MNXM728337  (cytosol_9)
   Genes: HLX52_12750

39548. MNXR145295_c9
   MNXM3 + MNXM728337 + MNXM90879 → MNXM1 + MNXM11 + MNXM728294 + MNXM741226  (cytosol_9)
   Genes: HLX52_04955 and HLX52_05910 and HLX52_05910

39549. MNXR123164_c9
   MNXM1 + MNXM738783 → MNXM13 + MNXM1106156  (cytosol_9)
   Genes: HLX52_06725

39550. MNXR112800_c9
   2 MNXM1 + 2 MNXM738702 + MNXM19347 → 2 H2O + 2 MNXM5 + MNXM1093360  (cytosol_9)
   Genes: HLX52_10235

39551. MNXR153582_c9
   MNXM5 + MNXM727501 → 2 MNXM1 + MNXM738702 + MNXM270  (cytosol_9)
   Genes: HLX52_08630 and HLX52_11235 or HLX52_07550

39552. MNXR191498_c9
   MNXM1 + MNXM738702 + MNXM1227 → MNXM5 + cpd90018  (cytosol_9)
   Genes: HLX52_06935 or HLX52_11380 or HLX52_14150

39553. MNXR95711_c9_r
   MNXM5 + MNXM89612 → MNXM1 + MNXM738702 + MNXM435  (cytosol_9)
   Genes: HLX52_08045 or HLX52_09910

39554. MNXR177766_c9
   2 MNXM1 + 2 MNXM169 + MNXM1168 → H2O + 2 MNXM178 + MNXM606  (cytosol_9)
   Genes: HLX52_06835

39555. MNXR192291_c9
   H2O + MNXM606 + MNXM1105930 → 2 MNXM1 + MNXM1168 + MNXM1107626  (cytosol_9)
   Genes: HLX52_01125

39556. MNXR192291_c9_r
   2 MNXM1 + MNXM1168 + MNXM1107626 → H2O + MNXM606 + MNXM1105930  (cytosol_9)
   Genes: HLX52_01125

39557. MNXR145182_c9
   MNXM1168 + MNXM727373 → H2O + MNXM606 + MNXM727363  (cytosol_9)
   Genes: HLX52_06715

39558. MNXR145133_c9_r
   2 MNXM490899 + MNXM727363 → MNXM729383 + MNXM727373  (cytosol_9)
   Genes: HLX52_09330

39559. MNXR109550_c9_r
   MNXM1 + MNXM729383 + MNXM735978 + MNXM5434 → 2 MNXM490899 + MNXM1622  (cytosol_9)
   Genes: HLX52_04120 or HLX52_10315

39560. MNXR109550_c9
   2 MNXM490899 + MNXM1622 → MNXM1 + MNXM729383 + MNXM735978 + MNXM5434  (cytosol_9)
   Genes: HLX52_04120 or HLX52_10315

39561. MNXR145493_c9
   MNXM1 + MNXM731940 → MNXM13 + MNXM727677  (cytosol_9)
   Genes: HLX52_12775

39562. MNXR152849_c9_r
   MNXM727276 + MNXM727677 → MNXM1104266 + MNXM740696  (cytosol_9)
   Genes: HLX52_12600

39563. MNXR190492_c9_r
   MNXM1104266 + MNXM729595 → MNXM26 + MNXM1103802  (cytosol_9)
   Genes: HLX52_01065

39564. MNXR106949_c9
   H2O + MNXM1103802 → MNXM1 + MNXM727276 + MNXM729595  (cytosol_9)
   Genes: HLX52_09920 or HLX52_12100

39565. MNXR112247_c9
   MNXM1 + MNXM83 + MNXM1102546 → MNXM11 + MNXM7283  (cytosol_9)
   Genes: HLX52_11215

39566. MNXR112248_c9
   MNXM83 + MNXM7283 → MNXM1 + MNXM11 + MNXM7286  (cytosol_9)
   Genes: HLX52_06465

39567. MNXR182036_c9
   MNXM1 + MNXM738702 + MNXM17203 → MNXM5 + MNXM8527  (cytosol_9)
   Genes: HLX52_03705

39568. MNXR100098_c9_r
   MNXM5 + 2 MNXM490899 → MNXM1 + MNXM738702 + MNXM729383  (cytosol_9)
   Genes: HLX52_13700

39569. MNXR151279_c9
   MNXM1 + MNXM728548 + MNXM734522 → MNXM740696 + MNXM737416  (cytosol_9)
   Genes: HLX52_06470

39570. MNXR153303_c9
   MNXM1103718 + MNXM737416 → MNXM1 + MNXM11 + MNXM736330  (cytosol_9)

39571. MNXR134954_c9
   MNXM1 + MNXM727276 + MNXM7607 → MNXM1104352 + MNXM740696  (cytosol_9)
   Genes: HLX52_12750

39572. MNXR127022_c9
   MNXM1104352 + MNXM66 → MNXM727276 + MNXM734212  (cytosol_9)
   Genes: HLX52_02630

39573. MNXR109642_c9
   MNXM727276 + MNXM735308 → MNXM1 + MNXM1104266 + MNXM1104318  (cytosol_9)

39574. MNXR109642_c9_r
   MNXM1 + MNXM1104266 + MNXM1104318 → MNXM727276 + MNXM735308  (cytosol_9)

39575. MNXR134815_c9
   MNXM3 + MNXM727276 + MNXM3990 → MNXM11 + MNXM728294 + MNXM5743  (cytosol_9)
   Genes: HLX52_13605

39576. MNXR136204_c9
   MNXM66 + MNXM5743 → MNXM727276 + MNXM9623  (cytosol_9)
   Genes: HLX52_02630

39577. MNXR134816_c9
   MNXM3 + MNXM727276 + MNXM4586 → MNXM11 + MNXM728294 + MNXM5745  (cytosol_9)
   Genes: HLX52_13605

39578. MNXR136206_c9
   MNXM66 + MNXM5745 → MNXM727276 + MNXM9604  (cytosol_9)
   Genes: HLX52_02630

39579. MNXR134817_c9
   MNXM3 + MNXM727276 + MNXM3272 → MNXM11 + MNXM728294 + MNXM5744  (cytosol_9)
   Genes: HLX52_13605

39580. MNXR136205_c9
   MNXM66 + MNXM5744 → MNXM727276 + MNXM9622  (cytosol_9)
   Genes: HLX52_02630

39581. MNXR134818_c9
   MNXM3 + MNXM727276 + MNXM3273 → MNXM11 + MNXM728294 + MNXM5746  (cytosol_9)
   Genes: HLX52_13605

39582. MNXR136207_c9
   MNXM66 + MNXM5746 → MNXM727276 + MNXM9621  (cytosol_9)
   Genes: HLX52_11670

39583. MNXR134819_c9
   MNXM3 + MNXM727276 + MNXM4587 → MNXM11 + MNXM728294 + MNXM5742  (cytosol_9)
   Genes: HLX52_13605

39584. MNXR136203_c9
   MNXM66 + MNXM5742 → MNXM727276 + MNXM9603  (cytosol_9)
   Genes: HLX52_02630

39585. MNXR134820_c9
   MNXM3 + MNXM727276 + MNXM734130 → MNXM11 + MNXM728294 + MNXM5741  (cytosol_9)
   Genes: HLX52_07305

39586. MNXR136202_c9
   MNXM66 + MNXM5741 → MNXM727276 + MNXM9620  (cytosol_9)
   Genes: HLX52_02630

39587. MNXR111670_c9
   MNXM727276 + MNXM733979 → MNXM1104266 + MNXM738155  (cytosol_9)
   Genes: HLX52_04130 or HLX52_05670

39588. MNXR149233_c9_r
   MNXM1 + MNXM1104266 + MNXM731835 → MNXM26 + MNXM726795  (cytosol_9)
   Genes: HLX52_08130

39589. MNXR108502_c9_r
   MNXM26 + MNXM725881 → MNXM1 + MNXM1104266 + MNXM733969  (cytosol_9)
   Genes: HLX52_08030 or HLX52_09935 or HLX52_11475

39590. MNXR111670_c9_r
   MNXM1104266 + MNXM738155 → MNXM727276 + MNXM733979  (cytosol_9)
   Genes: HLX52_04130 or HLX52_05670

39591. MNXR111674_c9
   MNXM727276 + MNXM738151 → MNXM1 + MNXM1104266 + MNXM1104459  (cytosol_9)
   Genes: HLX52_07635

39592. MNXR111674_c9_r
   MNXM1 + MNXM1104266 + MNXM1104459 → MNXM727276 + MNXM738151  (cytosol_9)
   Genes: HLX52_07635

39593. MNXR191037_c9
   MNXM3 + MNXM727276 + MNXM750 → MNXM1 + MNXM11 + MNXM728294 + MNXM1093479  (cytosol_9)
   Genes: HLX52_13605

39594. MNXR96481_c9
   2 MNXM1 + MNXM742 → MNXM13 + MNXM729302  (cytosol_9)
   Genes: HLX52_06500 or HLX52_07635

39595. MNXR191144_c9_r
   MNXM1 + MNXM10 + MNXM729302 + MNXM404 → MNXM8 + H2O + MNXM1106761  (cytosol_9)
   Genes: HLX52_05670 and HLX52_01015 and HLX52_04130

39596. MNXR145432_c9
   MNXM3 + MNXM1106761 + MNXM90880 → MNXM1 + MNXM11 + MNXM728294 + MNXM739507  (cytosol_9)
   Genes: HLX52_07125

39597. MNXR134956_c9
   MNXM1 + MNXM738702 + MNXM10116 → MNXM5 + MNXM10035  (cytosol_9)
   Genes: HLX52_10695

39598. MNXR134957_c9
   MNXM10035 → H2O + MNXM9168  (cytosol_9)
   Genes: HLX52_12750

39599. MNXR134957_c9_r
   H2O + MNXM9168 → MNXM10035  (cytosol_9)
   Genes: HLX52_12750

39600. MNXR134956_c9_r
   MNXM5 + MNXM10035 → MNXM1 + MNXM738702 + MNXM10116  (cytosol_9)
   Genes: HLX52_10695

39601. MNXR96039_c9
   MNXM1 + MNXM738702 + MNXM1177 → MNXM5 + MNXM9 + MNXM361  (cytosol_9)

39602. MNXR153283_c9
   MNXM1 + MNXM738702 + MNXM118 + MNXM361 → H2O + MNXM5 + MNXM741439  (cytosol_9)
   Genes: HLX52_06830

39603. MNXR145320_c9_r
   MNXM5 + MNXM1202 → MNXM1 + MNXM738702 + MNXM726902  (cytosol_9)
   Genes: HLX52_08045

39604. MNXR136233_c9
   2 MNXM1 + MNXM11395 → MNXM13 + MNXM7306  (cytosol_9)
   Genes: HLX52_06440 and HLX52_11105 or HLX52_07805 or HLX52_07580 or HLX52_11690 or HLX52_07805 or HLX52_10270

39605. MNXR136232_c9
   2 MNXM1 + MNXM11361 → MNXM13 + MNXM7295  (cytosol_9)
   Genes: HLX52_00010

39606. MNXR136231_c9
   2 MNXM1 + MNXM11397 → MNXM13 + MNXM7307  (cytosol_9)
   Genes: HLX52_05950

39607. MNXR149443_c9
   MNXM1 + MNXM738702 + MNXM735438 + MNXM90440 → H2O + MNXM5 + MNXM1104278  (cytosol_9)
   Genes: HLX52_12860

39608. MNXR149256_c9
   MNXM1102072 + MNXM1104278 → MNXM1 + MNXM1102167 + MNXM232  (cytosol_9)
   Genes: HLX52_03410 or HLX52_08065

39609. MNXR136230_c9
   2 MNXM1 + MNXM11399 → MNXM13 + MNXM7308  (cytosol_9)

39610. MNXR136229_c9
   2 MNXM1 + MNXM11359 → MNXM13 + MNXM7294  (cytosol_9)
   Genes: HLX52_10230

39611. MNXR95942_c9
   MNXM1 + MNXM741173 → MNXM13 + MNXM192  (cytosol_9)
   Genes: HLX52_06500 or HLX52_07635

39612. MNXR136228_c9
   2 MNXM1 + MNXM11393 → MNXM13 + MNXM7305  (cytosol_9)
   Genes: HLX52_14100 and HLX52_03320

39613. MNXR114610_c9
   2 MNXM1 + MNXM1101289 + MNXM2758 → MNXM11 + MNXM13 + MNXM662  (cytosol_9)
   Genes: HLX52_02720

39614. MNXR104823_c9
   H2O + MNXM662 → MNXM9 + MNXM730135  (cytosol_9)
   Genes: HLX52_06520

39615. MNXR104898_c9
   MNXM3 + MNXM730135 → MNXM1 + MNXM40333 + MNXM662  (cytosol_9)
   Genes: HLX52_10755 or HLX52_10790

39616. MNXR176056_c9
   MNXM1 + MNXM738702 + MNXM727019 → MNXM5 + MNXM727159  (cytosol_9)
   Genes: HLX52_11500

39617. MNXR104378_c9_r
   MNXM5 + MNXM602 → MNXM1 + MNXM738702 + MNXM611  (cytosol_9)
   Genes: HLX52_11475

39618. MNXR153280_c9
   MNXM1 + MNXM741439 → MNXM13 + MNXM124  (cytosol_9)

39619. MNXR150756_c9
   MNXM1 + MNXM738702 + MNXM725938 → MNXM5 + MNXM725916  (cytosol_9)
   Genes: HLX52_14170

39620. MNXR188864_c9_r
   MNXM5 + MNXM727276 + MNXM172 → MNXM1 + MNXM738702 + MNXM1104774  (cytosol_9)
   Genes: HLX52_12100

39621. MNXR106384_c9
   MNXM1 + MNXM8 + 2 MNXM726711 → MNXM10 + 2 MNXM726712  (cytosol_9)

39622. MNXR147627_c9_r
   MNXM1 + MNXM10 + MNXM727665 → MNXM8 + MNXM3413  (cytosol_9)
   Genes: HLX52_14090 and HLX52_03085

39623. MNXR147627_c9
   MNXM8 + MNXM3413 → MNXM1 + MNXM10 + MNXM727665  (cytosol_9)
   Genes: HLX52_14090 and HLX52_03085

39624. MNXR100304_c9_r
   2 MNXM1 + MNXM10 + MNXM291 → MNXM8 + H2O + MNXM69  (cytosol_9)
   Genes: HLX52_12750

39625. MNXR191124_c9_r
   MNXM25 + MNXM69 → MNXM162  (cytosol_9)
   Genes: HLX52_00620

39626. MNXR115984_c9
   MNXM8 + MNXM162 → MNXM10 + MNXM13 + MNXM20  (cytosol_9)
   Genes: HLX52_06360

39627. MNXR100555_c9_r
   MNXM10 + MNXM1105939 → 4 MNXM1 + MNXM8 + MNXM1104364  (cytosol_9)
   Genes: HLX52_12750

39628. MNXR108046_c9_r
   MNXM1 + H2O + MNXM957 → MNXM1714  (cytosol_9)

39629. MNXR108046_c9
   MNXM1714 → MNXM1 + H2O + MNXM957  (cytosol_9)

39630. MNXR154231_c9_r
   2 MNXM1 + MNXM1105762 + MNXM1093436 → MNXM1105936 + MNXM1093438  (cytosol_9)
   Genes: HLX52_06085 or HLX52_11615

39631. MNXR108735_c9_r
   MNXM1 + MNXM737371 → MNXM13 + MNXM1105983  (cytosol_9)

39632. MNXR111053_c9
   MNXM3 + MNXM60 + MNXM1105983 → MNXM1 + MNXM9 + MNXM40333 + MNXM728322  (cytosol_9)
   Genes: HLX52_04010

39633. MNXR97428_c9_r
   MNXM1 + MNXM465 → H2O + MNXM252  (cytosol_9)
   Genes: HLX52_07225

39634. MNXR97418_c9
   MNXM232 + MNXM252 → MNXM191 + MNXM235  (cytosol_9)
   Genes: HLX52_07595

39635. MNXR97421_c9
   MNXM509 + MNXM252 → MNXM223 + MNXM235  (cytosol_9)
   Genes: HLX52_11790

39636. MNXR97426_c9
   MNXM735438 + MNXM252 → MNXM732620 + MNXM235  (cytosol_9)
   Genes: HLX52_02095 or HLX52_08640 or HLX52_09590 or HLX52_13085

39637. MNXR146538_c9
   MNXM741334 + MNXM732620 → 2 H2O + MNXM729076  (cytosol_9)
   Genes: HLX52_08675

39638. MNXR146541_c9
   MNXM741334 + MNXM732620 → 2 H2O + MNXM729079  (cytosol_9)
   Genes: HLX52_00600

39639. MNXR148640_c9
   H2O + MNXM729079 + MNXM732587 → MNXM741334 + MNXM735705  (cytosol_9)

39640. MNXR148640_c9_r
   MNXM741334 + MNXM735705 → H2O + MNXM729079 + MNXM732587  (cytosol_9)

39641. MNXR145593_c9
   H2O + MNXM738804 + MNXM729079 → MNXM741334 + MNXM1106044  (cytosol_9)
   Genes: HLX52_12775

39642. MNXR145593_c9_r
   MNXM741334 + MNXM1106044 → H2O + MNXM738804 + MNXM729079  (cytosol_9)
   Genes: HLX52_07770

39643. MNXR151718_c9
   H2O + MNXM738804 + MNXM729079 → MNXM741334 + MNXM2245  (cytosol_9)
   Genes: HLX52_07635

39644. MNXR151718_c9_r
   MNXM741334 + MNXM2245 → H2O + MNXM738804 + MNXM729079  (cytosol_9)
   Genes: HLX52_07635

39645. MNXR150010_c9
   H2O + MNXM729079 + MNXM163551 → MNXM741334 + MNXM731288  (cytosol_9)
   Genes: HLX52_03975 or HLX52_08540 or HLX52_03980 or HLX52_01820 or HLX52_01825

39646. MNXR150010_c9_r
   MNXM741334 + MNXM731288 → H2O + MNXM729079 + MNXM163551  (cytosol_9)
   Genes: HLX52_06500 or HLX52_07635

39647. MNXR152999_c9
   MNXM741334 + MNXM1103086 → 2 MNXM1 + MNXM728294 + MNXM729076 + MNXM726339  (cytosol_9)

39648. MNXR97797_c9_r
   MNXM1 + MNXM738702 + MNXM2124 → MNXM5 + MNXM694  (cytosol_9)
   Genes: HLX52_14115

39649. MNXR107916_c9_r
   MNXM5 + MNXM735341 → MNXM1 + MNXM738702 + MNXM1107985  (cytosol_9)
   Genes: HLX52_08115

39650. MNXR157861_c9_r
   MNXM1 + MNXM29 + MNXM738068 → H2O + MNXM1093058  (cytosol_9)
   Genes: none (spontaneous)

39651. MNXR157861_c9
   H2O + MNXM1093058 → MNXM1 + MNXM29 + MNXM738068  (cytosol_9)
   Genes: HLX52_08145

39652. MNXR157872_c9_r
   MNXM1 + MNXM29 + MNXM1106762 → H2O + MNXM1093060  (cytosol_9)
   Genes: HLX52_10970

39653. MNXR157872_c9
   H2O + MNXM1093060 → MNXM1 + MNXM29 + MNXM1106762  (cytosol_9)
   Genes: HLX52_08145

39654. MNXR191131_c9_r
   2 MNXM1106762 → H2O + MNXM729832  (cytosol_9)
   Genes: HLX52_08780

39655. MNXR191131_c9
   H2O + MNXM729832 → 2 MNXM1106762  (cytosol_9)
   Genes: HLX52_06995 and HLX52_07005 and HLX52_07010 and HLX52_10190

39656. MNXR157881_c9_r
   MNXM1 + MNXM29 + MNXM741664 → H2O + MNXM1093062  (cytosol_9)
   Genes: HLX52_10970

39657. MNXR157881_c9
   H2O + MNXM1093062 → MNXM1 + MNXM29 + MNXM741664  (cytosol_9)
   Genes: HLX52_05435

39658. MNXR157886_c9_r
   MNXM1 + MNXM29 + MNXM76 → H2O + MNXM1093063  (cytosol_9)
   Genes: HLX52_12270

39659. MNXR157886_c9
   H2O + MNXM1093063 → MNXM1 + MNXM29 + MNXM76  (cytosol_9)
   Genes: HLX52_08145

39660. MNXR100482_c9_r
   MNXM1 + MNXM60 → H2O + MNXM13  (cytosol_9)

39661. MNXR101242_c9_r
   MNXM1 + MNXM738702 + MNXM2124 → MNXM737787 + MNXM5  (cytosol_9)

39662. MNXR110357_c9_r
   MNXM5 + MNXM735225 → MNXM1 + MNXM738702 + MNXM3506  (cytosol_9)
   Genes: HLX52_08200

39663. MNXR104650_c9_r
   5 MNXM1 + 3 MNXM738702 + MNXM726339 → 3 H2O + 3 MNXM5 + MNXM124865  (cytosol_9)
   Genes: none (spontaneous)

39664. MNXR100493_c9
   2 MNXM735438 + MNXM124865 → 2 MNXM1 + MNXM58  (cytosol_9)
   Genes: none (spontaneous)

39665. MNXR189886_c9_r
   MNXM1 + MNXM1105881 + MNXM1102128 → H2O + MNXM1104529  (cytosol_9)
   Genes: HLX52_03345

39666. MNXR146642_c9
   MNXM1104529 → MNXM1100890  (cytosol_9)
   Genes: HLX52_01860

39667. MNXR146642_c9_r
   MNXM1100890 → MNXM1104529  (cytosol_9)
   Genes: HLX52_01135 or HLX52_01295 or HLX52_03345

39668. MNXR146653_c9
   MNXM73 + MNXM1104529 → MNXM9 + MNXM731472  (cytosol_9)
   Genes: HLX52_04390 or HLX52_04890

39669. MNXR148205_c9_r
   MNXM1 + MNXM9 + MNXM40333 + MNXM732402 → MNXM3 + MNXM60 + MNXM90987  (cytosol_9)
   Genes: HLX52_06985

39670. MNXR190176_c9
   MNXM3 + MNXM1105881 → MNXM1 + MNXM40333 + MNXM1105998  (cytosol_9)
   Genes: HLX52_14170

39671. MNXR95804_c9
   MNXM1105998 → MNXM1105999  (cytosol_9)
   Genes: HLX52_04915

39672. MNXR95804_c9_r
   MNXM1105999 → MNXM1105998  (cytosol_9)
   Genes: HLX52_14170

39673. MNXR106406_c9_r
   MNXM1 + MNXM3 + MNXM2949 → MNXM40333 + MNXM56896  (cytosol_9)
   Genes: HLX52_03580 or HLX52_06315 or HLX52_08030 or HLX52_09935 or HLX52_11475

39674. MNXR95450_c9_r
   2 MNXM40333 → MNXM3 + MNXM728294  (cytosol_9)
   Genes: HLX52_13695

39675. MNXR152984_c9
   H2O + MNXM3 + MNXM90585 → MNXM1 + MNXM40333 + MNXM729216  (cytosol_9)
   Genes: HLX52_09780 or HLX52_09785

39676. MNXR106443_c9_r
   2 MNXM1 + MNXM738702 + MNXM20 → H2O + MNXM5 + MNXM770  (cytosol_9)
   Genes: HLX52_01060 or HLX52_01095

39677. MNXR141366_c9_r
   MNXM5 + MNXM739671 → MNXM1 + MNXM738702 + MNXM4498  (cytosol_9)
   Genes: HLX52_10440

39678. MNXR134211_c9_r
   2 MNXM1 + MNXM78362 → MNXM1108136 + MNXM726711  (cytosol_9)
   Genes: HLX52_11240

39679. MNXR134211_c9
   MNXM1108136 + MNXM726711 → 2 MNXM1 + MNXM78362  (cytosol_9)
   Genes: HLX52_05290 or HLX52_06270 or HLX52_11400

39680. MNXR95726_c9_r
   MNXM1 + MNXM738702 + MNXM75 → MNXM5 + MNXM1108092  (cytosol_9)

39681. MNXR94943_c9_r
   MNXM5 + MNXM5389 → MNXM1 + MNXM738702 + MNXM6837  (cytosol_9)
   Genes: HLX52_14095

39682. MNXR106904_c9_r
   2 MNXM1 + MNXM738702 + MNXM164 → H2O + MNXM5 + MNXM577  (cytosol_9)
   Genes: HLX52_09920 or HLX52_12100

39683. MNXR94945_c9_r
   MNXM5 + MNXM5390 → MNXM1 + MNXM738702 + MNXM6838  (cytosol_9)
   Genes: HLX52_14095

39684. MNXR100336_c9_r
   MNXM1 + MNXM738702 + MNXM392 → MNXM5 + MNXM732052  (cytosol_9)
   Genes: HLX52_03580 or HLX52_08030 or HLX52_09935 or HLX52_11475

39685. MNXR94947_c9_r
   MNXM5 + MNXM6556 → MNXM1 + MNXM738702 + MNXM6839  (cytosol_9)
   Genes: HLX52_14095

39686. MNXR106982_c9_r
   2 MNXM1 + MNXM738702 + MNXM217 → H2O + MNXM5 + MNXM371  (cytosol_9)

39687. MNXR107164_c9_r
   MNXM727657 + MNXM371 → MNXM1106179  (cytosol_9)
   Genes: HLX52_06700 or HLX52_08045

39688. MNXR107164_c9
   MNXM1106179 → MNXM727657 + MNXM371  (cytosol_9)
   Genes: HLX52_12915

39689. MNXR147845_c9_r
   MNXM727657 + MNXM736420 → MNXM728224  (cytosol_9)

39690. MNXR147845_c9
   MNXM728224 → MNXM727657 + MNXM736420  (cytosol_9)

39691. MNXR152668_c9_r
   MNXM5 + MNXM735183 → MNXM1 + MNXM738702 + MNXM3491  (cytosol_9)
   Genes: HLX52_14095

39692. MNXR147598_c9_r
   MNXM1 + MNXM738702 + MNXM732880 → MNXM5 + MNXM1118  (cytosol_9)

39693. MNXR94949_c9_r
   MNXM5 + MNXM6557 → MNXM1 + MNXM738702 + MNXM6840  (cytosol_9)
   Genes: HLX52_00185 or HLX52_00315 or HLX52_06790 or HLX52_07170 or HLX52_12145 or HLX52_13680

39694. MNXR146360_c9_r
   MNXM1 + MNXM738702 + MNXM741173 + MNXM741240 → H2O + MNXM5 + MNXM735171  (cytosol_9)
   Genes: HLX52_09795 and HLX52_09800

39695. MNXR135778_c9_r
   MNXM5 + MNXM5679 → MNXM1 + MNXM738702 + MNXM5959  (cytosol_9)
   Genes: HLX52_05350

39696. MNXR191429_c9_r
   MNXM1 + MNXM738702 + MNXM734122 → MNXM5 + MNXM733896  (cytosol_9)
   Genes: HLX52_01045

39697. MNXR135780_c9_r
   MNXM5 + MNXM1469 → MNXM1 + MNXM738702 + MNXM5960  (cytosol_9)

39698. MNXR152945_c9_r
   MNXM1 + MNXM738702 + MNXM737266 → H2O + MNXM5 + MNXM473  (cytosol_9)
   Genes: HLX52_09330

39699. MNXR135782_c9_r
   MNXM5 + MNXM728537 → MNXM1 + MNXM738702 + MNXM728711  (cytosol_9)
   Genes: HLX52_05350

39700. MNXR147597_c9_r
   MNXM1 + MNXM738702 + MNXM732881 → MNXM5 + MNXM1118  (cytosol_9)
   Genes: HLX52_08200

39701. MNXR135784_c9_r
   MNXM5 + MNXM162372 → MNXM1 + MNXM738702 + MNXM5961  (cytosol_9)
   Genes: HLX52_05350

39702. MNXR107603_c9_r
   MNXM1 + MNXM738702 + MNXM858 → MNXM5 + MNXM880  (cytosol_9)
   Genes: HLX52_09910

39703. MNXR135788_c9_r
   MNXM5 + MNXM728703 → MNXM1 + MNXM738702 + MNXM5958  (cytosol_9)
   Genes: HLX52_04460

39704. MNXR107662_c9_r
   MNXM1 + MNXM738702 + MNXM518 → MNXM5 + MNXM1686  (cytosol_9)
   Genes: HLX52_08030 or HLX52_09935 or HLX52_11475

39705. MNXR150752_c9_r
   MNXM5 + MNXM741742 → MNXM1 + MNXM738702 + MNXM725936  (cytosol_9)
   Genes: HLX52_02720

39706. MNXR95016_c9_r
   2 MNXM1 + MNXM738702 + MNXM735208 → H2O + MNXM5 + MNXM479  (cytosol_9)
   Genes: HLX52_08950 or HLX52_10005 or HLX52_14005

39707. MNXR176056_c9_r
   MNXM5 + MNXM727159 → MNXM1 + MNXM738702 + MNXM727019  (cytosol_9)
   Genes: HLX52_07635 or HLX52_07635

39708. MNXR94839_c9_r
   2 MNXM1 + MNXM738702 + MNXM645 → H2O + MNXM5 + MNXM1401  (cytosol_9)
   Genes: HLX52_08520

39709. MNXR150756_c9_r
   MNXM5 + MNXM725916 → MNXM1 + MNXM738702 + MNXM725938  (cytosol_9)
   Genes: HLX52_14170

39710. MNXR108148_c9_r
   MNXM1 + MNXM738702 + MNXM729361 → MNXM5 + MNXM732651  (cytosol_9)

39711. MNXR153283_c9_r
   H2O + MNXM5 + MNXM741439 → MNXM1 + MNXM738702 + MNXM118 + MNXM361  (cytosol_9)
   Genes: HLX52_06830

39712. MNXR190216_c9_r
   MNXM1 + H2O + MNXM1104459 → MNXM1104561  (cytosol_9)
   Genes: HLX52_12215

39713. MNXR190216_c9
   MNXM1104561 → MNXM1 + H2O + MNXM1104459  (cytosol_9)
   Genes: HLX52_12075

39714. MNXR109042_c9_r
   MNXM1 + MNXM738702 + MNXM3794 → MNXM5 + MNXM2673  (cytosol_9)
   Genes: HLX52_13990

39715. MNXR94841_c9_r
   2 MNXM1 + MNXM738702 + MNXM3473 → H2O + MNXM5 + MNXM1633  (cytosol_9)
   Genes: HLX52_08030 or HLX52_09935 or HLX52_11475

39716. MNXR105380_c9_r
   2 MNXM1 + MNXM738702 + MNXM3287 → H2O + MNXM5 + MNXM4183  (cytosol_9)
   Genes: HLX52_03580 or HLX52_06315 or HLX52_08030 or HLX52_09935 or HLX52_11475

39717. MNXR94929_c9_r
   2 MNXM1 + MNXM738702 + MNXM730643 → H2O + MNXM5 + MNXM730543  (cytosol_9)
   Genes: HLX52_03580 or HLX52_06315 or HLX52_08030 or HLX52_09935 or HLX52_11475

39718. MNXR134492_c9_r
   MNXM1 + MNXM26 + MNXM731932 → MNXM732923 + MNXM731457  (cytosol_9)
   Genes: HLX52_00680 or HLX52_02855 or HLX52_07050

39719. MNXR134492_c9
   MNXM732923 + MNXM731457 → MNXM1 + MNXM26 + MNXM731932  (cytosol_9)
   Genes: HLX52_00680 or HLX52_02855 or HLX52_07050

39720. MNXR189541_c9_r
   MNXM1 + MNXM39 + MNXM1102965 → H2O + MNXM1103590  (cytosol_9)
   Genes: HLX52_01450

39721. MNXR189541_c9
   H2O + MNXM1103590 → MNXM1 + MNXM39 + MNXM1102965  (cytosol_9)
   Genes: HLX52_01450

39722. MNXR189060_c9
   MNXM1102965 → MNXM4269  (cytosol_9)
   Genes: HLX52_06325

39723. MNXR105370_c9
   MNXM4269 → H2O + MNXM397  (cytosol_9)
   Genes: HLX52_08565

39724. MNXR151842_c9
   3 H2O + MNXM397 → 2 MNXM1 + 3 MNXM9 + MNXM730300  (cytosol_9)
   Genes: (HLX52_06995 and HLX52_07015) or (HLX52_06995 and HLX52_07010 and HLX52_07015) or (HLX52_06995 and HLX52_07005 and HLX52_07010 and HLX52_10190)

39725. MNXR109317_c9_r
   2 MNXM1 + MNXM738702 + MNXM2800 → H2O + MNXM5 + MNXM831  (cytosol_9)
   Genes: HLX52_08130

39726. MNXR109407_c9_r
   MNXM1 + MNXM738702 + MNXM831 → MNXM5 + MNXM1994  (cytosol_9)
   Genes: HLX52_08030 or HLX52_09935 or HLX52_11475

39727. MNXR109459_c9_r
   2 MNXM1 + MNXM738702 + MNXM3331 → H2O + MNXM5 + MNXM4077  (cytosol_9)
   Genes: HLX52_08200

39728. MNXR109569_c9_r
   MNXM1 + MNXM526 + MNXM4569 → H2O + MNXM2552  (cytosol_9)
   Genes: HLX52_01955 or HLX52_04135 or HLX52_06305 and HLX52_05665